metacyc:ethanol degradation III in Pseudomonas putida KT2440
Subsystem of Pseudomonas putida KT2440 merged with RP_model_1_4 (brsynth/rptools), a genome-scale metabolic model of Pseudomonas putida KT2440. It holds 3 reactions and 8 genes.

1. R3662C7FC, EC 6.2.1.1
   diphosphate + AMP + acetyl-CoA ⇌ CoA + acetate + ATP  (cytoplasm)
   Genes: ACSA1_PSEPK or ACSA2_PSEPK

2. R65796506_2, EC 1.2.1.3, 1.2.1.5
   2 H(+) + NADH + acetate ⇌ H2O + acetaldehyde + NAD(+)  (cytoplasm)
   Genes: Q88QE9_PSEPK

3. R65796506_1, EC 1.2.1.3, 1.2.1.5
   H2O + acetaldehyde + NAD(+) → 2 H(+) + NADH + acetate  (cytoplasm)
   Genes: Q88CC3_PSEPK or Q88H97_PSEPK or Q88JF5_PSEPK or Q88JG9_PSEPK or Q88JR0_PSEPK or Q88QE9_PSEPK